Pathway: Bacterial secretion system - Acidithiobacillus ferrooxidans ATCC 23270
KEGG pathway afr03070
Organism: Acidithiobacillus ferrooxidans ATCC 23270 (Prokaryotes > Bacteria > other Pseudomonadota > Acidithiobacillus)
The steps and any description are KEGG's general ones. This genome's genes are matched to them by orthology.
Class: Environmental Information Processing > Membrane transport

Genes
* AFE_0575: type I secretion outer membrane protein, TolC family [K12340]
* AFE_2169: outer membrane toxin secretion efflux protein, putative [K12340]
* AFE_2368: outer membrane efflux protein [K12340]
* AFE_3265: outer membrane efflux protein [K12340]
* AFE_2692: type I secretion membrane fusion protein, HlyD family [K11003]
* AFE_2693: type I secretion system ATPase [K11004]
* secD (AFE_2057): protein-export membrane protein SecD [K03072]
* secF (AFE_2056): protein-export membrane protein SecF [K03074]
* secE (AFE_0313): preprotein translocase, SecE subunit [K03073]
* secG (AFE_2632): preprotein translocase, SecG subunit [K03075]
* secY (AFE_0347): preprotein translocase, SecY subunit [K03076]
* AFE_2058: preprotein translocase, YajC subunit [K03210]
* AFE_0032: inner membrane protein, 60 kDa [K03217]
* secA (AFE_0225): preprotein translocase, SecA subunit [K03070; EC 7.4.2.8]
* ftsY (AFE_2753): signal recognition particle-docking protein FtsY [K03110]
* secB (AFE_2127): preprotein translocase, SecB subunit [K03071]
* ffh (AFE_2856): signal recognition particle protein [K03106; EC 3.6.5.4]
* tatA (AFE_3048): twin-arginine translocation protein, TatA/E family [K03116]
* AFE_3131: twin-arginine translocation protein, TatA/E family [K03116]
* tatB (AFE_3049): twin-arginine translocation protein TatB [K03117]
* tatC (AFE_3050): Sec-independent protein translocase TatC [K03118]
* AFE_1698: conjugal transfer -like protein [K03194]
* AFE_1699: TraG/TraD family protein
